Chalmers_halov2 (helloftroy/PhD-Programs): adenosylcobalamin biosynthesis II (aerobic)
Organism: an organism or community that the file does not name
23 reactions and 22 genes.
The model file names no subsystems; reactions are grouped by the subsystem or pathway that their identifiers have in BiGG, VMH, KEGG or MetaCyc, so a group may be only a fragment of its pathway.

1. Riboflavin kinase (RIBOFLAVINKIN-RXN)
   ATP + Riboflavin → ADP + FMN + H+  (cytosol)
   Genes: TD01GL003251

2. precorrin-6B (C15) methyltransferase (RXN-13824)
   precorrin-6B + H+ + S-Adenosyl-L-methionine → S-Adenosyl-L-homocysteine + CO2 + precorrin-7  (cytosol)
   Genes: TD01GL001474

3. precorrin-7 (C5) methyltransferase (RXN-13826)
   precorrin-7 + S-Adenosyl-L-methionine → S-Adenosyl-L-homocysteine + precorrin-8x + 2 H+  (cytosol)
   Genes: TD01GL001474

4. precorrin-8x methylmutase (5.4.1.2-RXN)
   precorrin-8x + H+ ⇌ hydrogenobyrinate  (cytosol)
   Genes: TD01GL001470

5. hydrogenobyrinate a,c-diamide synthase (R341-RXN)
   2 ATP + 2 H2O + hydrogenobyrinate + 2 L-Glutamine → 2 ADP + hydrogenobyrinate a,c-diamide + 2 L-Glutamate + 2 H+ + 2 phosphate  (cytosol)
   Genes: TD01GL001466

6. cobaltochelatase (R342-RXN)
   ATP + Co2+ + H2O + hydrogenobyrinate a,c-diamide → ADP + cob(II)yrinate a,c-diamide + 3 H+ + phosphate  (cytosol)
   Genes: TD01GL001468

7. glutamyl-tRNAGlu synthetase;glutamatemdashtRNA ligase (GLURS-RXN)
   ATP + TRNA (Glu) + L-Glutamate → AMP + Charged-GLT-tRNAs + Diphosphate  (cytosol)
   Genes: TD01GL001051

8. glutamyl-tRNA reductase (GLUTRNAREDUCT-RXN)
   Charged-GLT-tRNAs + NADPH + H+ → TRNA (Glu) + L-Glutamate 1-semialdehyde + NADP+  (cytosol)
   Genes: TD01GL001188

9. Glutamate-1-semialdehyde aminotransferase (GSAAMINOTRANS-RXN)
   L-Glutamate 1-semialdehyde ⇌ 5-Amino-4-oxopentanoate  (cytosol)
   Genes: TD01GL003799

10. Porphobilinogen synthase (PORPHOBILSYNTH-RXN)
   2 5-Amino-4-oxopentanoate → 2 H2O + Porphobilinogen + H+  (cytosol)
   Genes: TD01GL003121

11. Hydroxymethylbilane synthase (OHMETHYLBILANESYN-RXN)
   H2O + 4 Porphobilinogen → 4 Ammonium + Hydroxymethylbilane  (cytosol)
   Genes: TD01GL003707

12. Uroporphyrinogen-III synthase (UROGENIIISYN-RXN)
   Hydroxymethylbilane → H2O + Uroporphyrinogen III  (cytosol)
   Genes: TD01GL003708

13. S-adenosyl-L-methionine:uroporphyrinogen-III C-methyltransferase;uroporphyrinogen-III (C2)-methyltransferase;uroporphyrin-III (C2)-methyltransferase (UROPORIIIMETHYLTRANSA-RXN)
   S-Adenosyl-L-methionine + Uroporphyrinogen III → S-Adenosyl-L-homocysteine + precorrin-1 + H+  (cytosol)
   Genes: TD01GL001649 or TD01GL000883

14. uroporphyrinogen-III (C7)-methyltransferase;uroporphyrin-III (C7)-methyltransferase;S-adenosyl-L-methionine:precorrin-1 C-methyltransferase (RXN-8675)
   precorrin-1 + S-Adenosyl-L-methionine → S-Adenosyl-L-homocysteine + Dihydrosirohydrochlorin  (cytosol)
   Genes: TD01GL001649 or TD01GL000883

15. precorrin-2 (C20)-methyltransferase (2.1.1.130-RXN)
   Dihydrosirohydrochlorin + S-Adenosyl-L-methionine → S-Adenosyl-L-homocysteine + precorrin-3A + H+  (cytosol)
   Genes: TD01GL001471

16. L-threonine-O-3-phosphate decarboxylase;threonine-phosphate decarboxylase (4.1.1.81-RXN)
   L-threonine 3-O-phosphate + H+ → CO2 + (R)-1-amino-2-propanol O-2-phosphate  (cytosol)
   Genes: TD01GL001448

17. adenosylcobinamide-phosphate synthase (RXN-6261)
   ATP + adenosylcobyrate + (R)-1-amino-2-propanol O-2-phosphate → Adenosyl cobinamide phosphate + ADP + H+ + phosphate  (cytosol)
   Genes: TD01GL001447

18. precorrin-6A reductase (1.3.1.54-RXN)
   precorrin-6B + NADP+ ⇌ precorrin-6A + NADPH + H+  (cytosol)
   Genes: TD01GL001473

19. aerobic 5,6-dimethylbenzimidazole synthase (RXN-8771)
   Reduced FMN + O2 → dialurate + 5,6-Dimethylbenzimidazole + D-Erythrose 4-phosphate  (cytosol)
   Genes: TD01GL002776

20. precorrin-3B (C17)-methyltransferase (2.1.1.131-RXN)
   precorrin-3B + S-Adenosyl-L-methionine → S-Adenosyl-L-homocysteine + precorrin-4 + 2 H+  (cytosol)
   Genes: TD01GL001472

21. precorrin-4 (C11)-methyltransferase (2.1.1.133-RXN)
   precorrin-4 + S-Adenosyl-L-methionine → S-Adenosyl-L-homocysteine + precorrin-5 + H+  (cytosol)
   Genes: TD01GL001476

22. precorrin-5 (C1)-methyltransferase (R322-RXN)
   H2O + precorrin-5 + S-Adenosyl-L-methionine → Acetate + S-Adenosyl-L-homocysteine + precorrin-6A + 2 H+  (cytosol)
   Genes: TD01GL001477

23. adenosyl-cobyric acid synthase;adenosyl-cobyrate synthase (R345-RXN)
   4 ATP + 4 H2O + adenosyl-cob(III)yrinate a,c-diamide + 4 L-Glutamine → 4 ADP + adenosylcobyrate + 4 L-Glutamate + 4 H+ + 4 phosphate  (cytosol)
   Genes: TD01GL001527